Bordetella_SEED_model (cristalzucsd/Achromobacter_xylosoxidans): Galactose metabolism
Organism: Achromobacter
5 reactions and 12 genes.
The model file names no subsystems; reactions are grouped by the subsystem or pathway that their identifiers have in BiGG, VMH, KEGG or MetaCyc, so a group may be only a fragment of its pathway.

1. D Galactonate hydro lyase, EC 4.2.1.6
   D-Galactonate → H2O + 2-Dehydro-3-deoxy-D-galactonate  (cytosol_0)
   Genes: fig or 222.273.peg.5493 or fig or 222.273.peg.5493
   Note: PROTEIN_ASSOCIATION:(fig|222.273.peg.5493 or fig|222.273.peg.5493)

2. ATP 2 dehydro 3 deoxy galactonokinase, EC 2.7.1.178, 2.7.1.58
   ATP + 2-Dehydro-3-deoxy-D-galactonate ⇌ H+ + ADP + 2-Dehydro-3-deoxy-D-galactonate 6-phosphate  (cytosol_0)
   Genes: fig or 222.273.peg.5491
   Note: PROTEIN_ASSOCIATION:fig|222.273.peg.5491

3. 2 dehydro 3 deoxy D galactonate 6 phosphate D glyceraldehyde 3 phosphate lyase pyruvate forming, EC 4.1.2.21, 4.1.2.55
   2-Dehydro-3-deoxy-D-galactonate 6-phosphate ⇌ Pyruvate + Glyceraldehyde3-phosphate  (cytosol_0)
   Genes: fig or 222.273.peg.5492 or fig or 222.273.peg.412
   Note: PROTEIN_ASSOCIATION:(fig|222.273.peg.5492 or fig|222.273.peg.412)

4. D tagatose 1 6 bisphosphate D glyceraldehyde 3 phosphate lyase glycerone phosphate forming, EC 4.1.2.40
   D-Tagatose 1,6-biphosphate ⇌ Glycerone-phosphate + Glyceraldehyde3-phosphate  (cytosol_0)
   Genes: fig or 222.273.peg.4835
   Note: PROTEIN_ASSOCIATION:fig|222.273.peg.4835

5. UDP glucose 4 epimerase, EC 5.1.3.2
   UDP-glucose ⇌ UDP-galactose  (cytosol_0)
   Genes: fig or 222.273.peg.5479 or fig or 222.273.peg.3005 or fig or 222.273.peg.5905 or fig or 222.273.peg.5340 or fig or 222.273.peg.4670 or fig or 222.273.peg.4341
   Note: PROTEIN_ASSOCIATION:(fig|222.273.peg.5479 or fig|222.273.peg.3005 or fig|222.273.peg.5905 or fig|222.273.peg.5340 or fig|222.273.peg.4670 or fig|222.273.peg.4341)